1407462.3 (emmamglass/PATHGENN), a genome-scale metabolic model of Helicobacter pylori BM012A: subsystems with one or two reactions
The model file names no subsystems; reactions are grouped by the subsystem or pathway that their identifiers have in BiGG, VMH, KEGG or MetaCyc, so a group may be only a fragment of its pathway.
The model names genes by KEGG entries, such as heb:U063_1249. These are probably homologs, not this organism's own genes.

beta-alanine biosynthesis II
- CoA + ATP + Propionate -> AMP + Propionyl-CoA + PPi + H+ in the cytosol. Propionate--Coa Ligase (EC 6.2.1.1, 6.2.1.17), encoded by heb:U063_1249 or lok:Loa_02491.

Synthesis and degradation of ketone bodies
- Acetoacetate + Succinyl-CoA <-> Succinate + Acetoacetyl-CoA in the cytosol. Succinyl-Coa:Acetoacetate Coa-Transferase (EC 2.8.3.5), encoded by bfv:C628_06315 or heb:U063_0995 or hpa:HPAG1_0677.

molybdenum cofactor biosynthesis
- Molybdopterin + ATP <-> 5'-O-{[({[(5aR,8R,9aR)-2-amino-4-oxo-6-sulfanyl-7-sulfido-3,5,5a,8,9a,10-hexahydro-4H-pyrano[3,2-g]pteridin-8-yl]methoxy}phosphinato)oxy]phosphinato}adenosine + PPi in the cytosol. ATP:molybdopterin adenylyltransferase (EC 2.7.7.75), encoded by hhq:HPSH169_04100.
- Molybdate + H+ + 5'-O-{[({[(5aR,8R,9aR)-2-amino-4-oxo-6-sulfanyl-7-sulfido-3,5,5a,8,9a,10-hexahydro-4H-pyrano[3,2-g]pteridin-8-yl]methoxy}phosphinato)oxy]phosphinato}adenosine <-> Mo-molybdopterin + H2O + AMP in the cytosol. Adenylyl-Molybdopterin:Molybdate Molybdate Transferase (Amp-Forming) (EC 2.10.1.1), encoded by heb:U063_0510 or aai:AARI_04680.

Kdo transfer to lipid IVA III (Chlamydia)
- CMP-KDO + kdo2-lipid iva <-> Kdo3-lipid IVA + CMP + H+ in the cytosol. Cmp-3-Deoxy-D-Manno-Oct-2-Ulosonate:(Kdo)2-Lipid Iva 3-Deoxy-D-Manno-Oct-2-Ulosonate Transferase [(2->8) Glycosidic Bond-Forming] (EC 2.4.99.14), encoded by hhl:Halha_2401 or aace:A0U92_05830 or heb:U063_0715.

cyanate degradation
- H+ + H2CO3 <-> H2O + CO2 in the cytosol. Carbonic acid hydro-lyase (EC 4.2.1.1), encoded by heb:U063_0004 or hpt:HPSAT_05725 or alg:AQULUS_11450 or arq:BWQ92_12045.

Sulfur metabolism
- H2O + 3-phosphoadenylylsulfate -> Phosphate + APS in the cytosol. 3'-Phospho-5'-Adenylyl Sulfate 3'-Phosphohydrolase (EC 3.1.3.7), encoded by capn:CBG49_08815.
- Methyl sulfide + H2O + mql7 <-> DMSO + Menaquinol in the cytosol. dimethyl sulfide:menaquinone oxidoreductase (EC 1.8.5.3), encoded by baci:B1NLA3E_19170.

Tryptophan metabolism
- 2 3-Hydroxyanthranilate + 4 O2 -> 2 O2- + Cinnavalininate + 2 H2O2 + 2 H+ in the cytosol. Hydorogen-peroxide:hydrogen-peroxide oxidoreductase (EC 1.11.1.21, 1.11.1.6), encoded by hpl:HPB8_1087 or heb:U063_1188.
- Indole-3-acetamide + H2O -> Indoleacetate + NH3 in the cytosol. Indole Acetamide Hydrolase (EC 3.5.1.4), encoded by hpa:HPAG1_0296.

Aminoacyl-tRNA biosynthesis
- Glu-tRNA(Gln) + H2O + ATP + L-Glutamine <-> Gln-tRNA(Gln) + ADP + Phosphate + L-Glutamate + H+ in the cytosol. Glu-Trna(Gln):L-Glutamine Amido-Ligase(Adp-Forming) (EC 6.3.5.7), encoded by heb:U063_1134 or heb:U063_0698 or heb:U063_0962.
- Asn-tRNA(Asn) + ADP + Phosphate + L-Glutamate + 2 H+ <-> Asp-tRNA(Asn) + H2O + ATP + L-Glutamine in the cytosol. Asp-tRNA(Asn):L-glutamine amido-ligase (ADP-forming) (EC 6.3.5.6), encoded by heb:U063_1134 or heb:U063_0698 or heb:U063_0962.

Inositol phosphate metabolism
- (+)-chiro-inositol + NAD <-> (2R,3R,4S,5S,6R)-2,3,4,5,6-pentahydroxycyclohexanone + NADH + H+ in the cytosol. D-Chiro-Inositol:Nad+ Oxidoreductase (EC 1.1.1.18, 1.1.1.369), encoded by bsau:DWV08_14330.

Streptomycin biosynthesis
- L-Inositol + NAD <-> 2-Inosose + NADH + H+ in the cytosol. myo-Inositol:NAD+ 2-oxidoreductase (EC 1.1.1.18), encoded by bsau:DWV08_14330.
- D-Glucose + ATP <-> ADP + H+ + D-glucose-6-phosphate in the cytosol. Hexokinase (EC 2.7.1.1, 2.7.1.2), encoded by heb:U063_1419.

Glycosphingolipid biosynthesis - ganglio series
- GM2 + H2O <-> N-Acetyl-beta-D-galactosamine + GM3 in the cytosol. N-Acetyl-D-galactosaminyl-(N-acetylneuraminyl)-D-galactosyl-D- glucosylceramide N-acetylhexosaminohydrolase (EC 3.2.1.52), encoded by gdj:Gdia_1396.

superpathway of (Kdo)2-lipid A biosynthesis
- D-Ribulose5-phosphate <-> D-Arabinose5-phosphate in the cytosol. D-Arabinose-5-Phosphate Aldose-Ketose-Isomerase (EC 5.3.1.13), encoded by heb:U063_0244.

Cyanoamino acid metabolism
- Formamide + H2O -> NH3 + Formate in the cytosol. Formamidase (EC 3.5.1.49), encoded by heb:U063_0366.
- L-3-Cyanoalanine + L-Glutamate <-> gamma-Glutamyl-beta-cyanoalanine + H2O in the cytosol. (5-Glutamyl)-peptide:amino-acid 5-glutamyltransferase (EC 2.3.2.2), encoded by heb:U063_1434.

trehalose degradation I (low osmolarity)
- H2O + Trehalose 6-phosphate <-> beta-D-Glucose + beta-D-Glucose 6-phosphate in the cytosol. R06113 (EC 3.2.1.122, 3.2.1.93), encoded by elp:P12B_c3817.

Carbon fixation in photosynthetic organisms
- D-fructose-6-phosphate + Glyceraldehyde3-phosphate <-> D-Xylulose5-phosphate + D-Erythrose4-phosphate in the cytosol. Transketolase, Putative (EC 2.2.1.1), encoded by heb:U063_1292.
- Glycerone-phosphate + D-Erythrose4-phosphate <-> Sedoheptulose 1,7-bisphosphate in the cytosol. Sedoheptulose 1,7-Bisphosphate D-Glyceraldehyde-3-Phosphate-Lyase (EC 4.1.2.-, 4.1.2.13), encoded by heb:U063_0514.

Limonene and pinene degradation
- Perillyl alcohol + NAD <-> Perillaldehyde + NADH + H+ in the cytosol. Perillyl-alcohol:NAD+ oxidoreductase (EC 1.1.1.144), encoded by ag:AAC25032.

Phenylpropanoid biosynthesis
- 4-Coumarate + H+ -> 4-Vinylphenol + CO2 in the cytosol. phenylacrylic acid decarboxylase (EC 4.1.1.-), encoded by heb:U063_1498.
- Caffeate + H+ -> 3,4-Dihydroxystyrene + CO2 in the cytosol. rxn02415 (EC 4.1.1.-), encoded by heb:U063_1498.

Fatty Acid Degradation
- 2 Acetyl-CoA <-> CoA + Acetoacetyl-CoA in the cytosol. Acetyl-Coa C-Acyltransferase, Putative / 3-Ketoacyl-Coa Thiolase, Putative (EC 2.3.1.9), encoded by heb:U063_0994.
- 1-Alcohol + NAD <-> RCHO + NADH + H+ in the cytosol. primary_alcohol:NAD+ oxidoreductase (EC 1.1.1.1, 1.1.1.71), encoded by hya:HY04AAS1_1631.

Fatty acid elongation
- Butyryl-CoA + Acetyl-CoA <-> 3-Oxohexanoyl-CoA + CoA in the cytosol. Acetyl-Coa C-Acyltransferase, Putative / 3-Ketoacyl-Coa Thiolase, Putative (EC 2.3.1.16, 2.3.1.9), encoded by heb:U063_0994.

Biosynthesis of unsaturated fatty acids
- 3-Oxostearoyl-CoA + NADPH + H+ <-> 3-Hydroxystearoyl-CoA + NADP in the cytosol. rxn07573 (EC 1.1.1.-), encoded by pmx:PERMA_1399 or heb:U063_0867.

superpathway of seleno-compound metabolism
- O-Acetyl-L-serine + Selenide <-> Selenocysteine + Acetate in the cytosol. O3-Acetyl-L-serine acetate-lyase (adding hydrogen sulfide) (EC 2.5.1.47), encoded by heb:U063_0450.

Chloroalkane and chloroalkene degradation
- Ethyne + H2O + ATP + H+ + Reducedferredoxin <-> Ethylene + ADP + Phosphate + Oxidizedferredoxin in the cytosol. Reduced Ferredoxin:Acetylene Oxidoreductase (Atp-Hydrolysing) (EC 1.18.6.1), encoded by cfm:BJL90_12460 or mvu:Metvu_0884.
- cis-3-Chloro-2-propene-1-ol + NAD <-> cis-3-Chloroallyl aldehyde + NADH + H+ in the cytosol. cis-3-Chloro-2-propene-1-ol:NAD+ oxidoreductase (EC 1.1.1.1), encoded by hya:HY04AAS1_1631.

Pentose and glucuronate interconversions
- UTP + Glucose-1-phosphate <-> PPi + UDP-glucose in the cytosol. GALU (EC 2.7.7.9), encoded by heb:U063_0950.

Galactose metabolism
- UDP-glucose <-> UDP-galactose in the cytosol. 4-epimerase (EC 5.1.3.2), encoded by heb:U063_1409.

Sphingolipid metabolism
- Sulfatide + H2O <-> Cerebroside + Sulfate + H+ in the cytosol. Sulfatide sulfohydrolase (EC 3.1.6.1, 3.1.6.8), encoded by vir:X953_15095.

Steroid hormone biosynthesis
- Estrone 3-sulfate + H2O -> Estrone + Sulfate + H+ in the cytosol. Estrone 3-sulfate sulfohydrolase (EC 3.1.6.1, 3.1.6.2), encoded by vir:X953_15095.

benzoyl-CoA degradation I (aerobic)
- Benzoyl-CoA + NADPH + O2 + H+ -> 2,3-Dihydro-2,3-dihydroxybenzoyl-CoA + H2O + NADP in the cytosol. Benzoyl-Coa,Nadph:Oxygen Oxidoreductase (2,3-Hydroxylating) (EC 1.14.12.21, 1.14.13.208), encoded by ppk:U875_06790.

Benzoate degradation
- 2-Hydroxymuconate <-> 4-Oxalocrotonate in the cytosol. 4-oxalocrotonate tautomerase (EC 5.3.2.-, 5.3.2.6), encoded by hhp:HPSH112_04800.

Xylene degradation
- 2-Hydroxy-5-methyl-cis,cis-muconate <-> 2-Oxo-5-methyl-cis-muconate in the cytosol. 2-Hydroxy-5-Methyl-Cis,Cis-Muconate 2-Oxo-5-Methyl-Cis-Muconate Isomerase (EC 5.3.2.-), encoded by hhp:HPSH112_04800.

beta-Alanine metabolism
- L-Aspartate + H+ -> beta-Alanine + CO2 in the cytosol. L-Aspartate 1-Carboxy-Lyase (Beta-Alanine-Forming) (EC 4.1.1.11, 4.1.1.15), encoded by heb:U063_0035 or hey:MWE_1561.
- Pantoate + ATP + beta-Alanine -> PPi + AMP + 2 H+ + PAN in the cytosol. Pantoate:Beta-Alanine Ligase (Amp-Forming) (EC 6.3.2.1), encoded by heb:U063_0006.

D-Alanine metabolism
- L-Alanine <-> D-Alanine in the cytosol. ALAR (EC 5.1.1.1), encoded by heb:U063_0735.
- ATP + 2 D-Alanine -> ADP + Phosphate + H+ + Ala-Ala in the cytosol. ALAALAr (EC 6.3.2.4), encoded by heb:U063_1042.

Biosynthesis of ansamycins
- Aminofructose 6-phosphate + ribose-5-phosphate <-> Iminoerythrose 4-phosphate + Sedoheptulose7-phosphate in the cytosol. 1-deoxy-1-imino-D-erythrose 4-phosphate synthase (EC 2.2.1.1), encoded by heb:U063_1292.

S-methyl-5'-thioadenosine degradation III
- H2O + H+ + 5-Methylthioadenosine <-> 5'-Deoxy-5'-methylthioinosine + NH3 in the cytosol. S-Methyl-5'-Thioadenosine Amidohydrolase (EC 3.5.4.31), encoded by mig:Metig_0166.

Metabolism of xenobiotics by cytochrome P450
- Chloral hydrate + NADH + H+ <-> Trichloroethanol + H2O + NAD in the cytosol. Trichloroethanol:NAD+ oxidoreductase (EC 1.1.1.1), encoded by hya:HY04AAS1_1631.

Naphthalene degradation
- (2-Naphthyl)methanol + NAD <-> 2-Naphthaldehyde + NADH + H+ in the cytosol. Alcohol:Nad+ Oxidoreductase (EC 1.1.1.1), encoded by hya:HY04AAS1_1631.
- 1-Naphthalenemethanol + NAD <-> 1-Naphthaldehyde + NADH + H+ in the cytosol. 1-Hydroxymethylnaphthalene:Nad+ Oxidoreductase (EC 1.1.1.1), encoded by hya:HY04AAS1_1631.

Tyrosine metabolism
- 3,4-Dihydroxymandelaldehyde + NADH + H+ <-> 3,4-Dihydroxyphenylethyleneglycol + NAD in the cytosol. 3,4-Dihydroxyphenylglycolaldehyde Reductase (EC 1.1.1.1), encoded by hya:HY04AAS1_1631.
- L-Tyrosine -> 4-Coumarate + NH3 in the cytosol. L-Tyrosine Ammonia-Lyase (Trans-P-Hydroxycinnamate-Forming) (EC 4.3.1.23, 4.3.1.25), no gene assigned.

Retinol metabolism
- Retinol + NAD <-> Retinal + NADH + H+ in the cytosol. Retinol Dehydrogenase (EC 1.1.1.1, 1.1.1.105), encoded by hya:HY04AAS1_1631.

base-degraded thiamine salvage
- NH3 + Toxopyrimidine -> (4-amino-2-methylpyrimidin-5-yl)methanaminium + H2O + H+ in the cytosol. 4-amino-5-aminomethyl-2-methylpyrimidine aminohydrolase (EC 3.5.99.2), encoded by heb:U063_0319.

enterobacterial common antigen biosynthesis
- UDP-N-acetylglucosamine + Undecaprenylphosphate <-> Undecaprenyl diphospho N-acetyl-glucosamine + UMP in the cytosol. Udp-N-Acetyl-D-Glucosamine:Undecaprenyl-Phosphate N-Acetyl-D-Glucosamine Phosphotransferase (EC 2.7.8.33), encoded by hpyg:HPOKI673_00050.

Styrene degradation
- Acrylamide + H2O -> Acrylate + NH3 in the cytosol. Acrylamidase (EC 3.5.1.4), encoded by hpa:HPAG1_0296.

Toluene degradation
- p-Hydroxybenzaldehyde + H2O + NAD -> NADH + 2 H+ + 4-Hydroxybenzoate in the cytosol. 4-hydroxybenzaldehyde:NAD+ oxidoreductase (EC 1.2.1.28, 1.2.1.64), no gene assigned.

iron reduction and absorption
- 2 Fe2+ [extracellular] -> 2 Fe2+ [cytosol]. RXN-9458.ce, no gene assigned.

vanillin biosynthesis I
- H2O + 4-Coumarate -> Acetate + p-Hydroxybenzaldehyde in the cytosol. RXN-8871 (EC 3.5.1.-), no gene assigned.

L-lysine fermentation to acetate and butanoate
- Acetyl-CoA + (S)-5-Amino-3-oxohexanoate -> 3-Aminobutanoyl-CoA + Acetoacetate in the cytosol. R125-RXN (EC 2.3.1.247), no gene assigned.

pyruvate fermentation to ethanol II
- Pyruvate + H+ -> Acetaldehyde + CO2 in the cytosol. Pyruvate Carboxy-Lyase (Acetaldehyde-Forming) (EC 4.1.1.1), no gene assigned.

C4 photosynthetic carbon assimilation cycle, NAD-ME type
- L-Alanine [extracellular] -> L-Alanine [cytosol]. L-alanine transport via diffusion (extracellular to periplasm), no gene assigned.